One subsystem of Result_E_coli_K12_iJO1366 (ankueken/SCC), a genome-scale metabolic model of Escherichia coli str. K-12 substr. MG1655: 22 reactions and 23 genes.

reaction | equation | compartment | EC | gene rule | PMID
3-deoxy-D-arabino-heptulosonate 7-phosphate synthetase | D-Erythrose 4-phosphate + H2O + Phosphoenolpyruvate → 2-Dehydro-3-deoxy-D-arabino-heptonate 7-phosphate + Phosphate | cytosol | 4.1.2.15 | aroF or aroG or aroH | -
3-dehydroquinate synthase | 2-Dehydro-3-deoxy-D-arabino-heptonate 7-phosphate → 3-Dehydroquinate + Phosphate | cytosol | 4.2.3.4 | aroB | -
3-dehydroquinate dehydratase, irreversible | 3-Dehydroquinate → 3-Dehydroshikimate + H2O | cytosol | 4.2.1.10 | aroD | -
shikimate dehydrogenase | 3-Dehydroshikimate + H+ + NADPH ⇌ NADP+ + Shikimate | cytosol | 1.1.1.25 | ydiB or aroE | -
shikimate kinase | ATP + Shikimate → ADP + H+ + Shikimate 5-phosphate | cytosol | 2.7.1.71 | aroK or aroL | -
3-phosphoshikimate 1-carboxyvinyltransferase | Phosphoenolpyruvate + Shikimate 5-phosphate ⇌ 5-O-(1-Carboxyvinyl)-3-phosphoshikimate + Phosphate | cytosol | 2.5.1.19 | aroA | -
chorismate synthase | 5-O-(1-Carboxyvinyl)-3-phosphoshikimate → chorismate + Phosphate | cytosol | 4.2.3.5 | aroC | -
anthranilate synthase | chorismate + L-Glutamine → Anthranilate + L-Glutamate + H+ + Pyruvate | cytosol | 4.1.3.27 | trpD and trpE | -
anthranilate phosphoribosyltransferase | Anthranilate + 5-Phospho-alpha-D-ribose 1-diphosphate → Diphosphate + N-(5-Phospho-D-ribosyl)anthranilate | cytosol | 2.4.2.18 | trpD | -
phosphoribosylanthranilate isomerase (irreversible) | N-(5-Phospho-D-ribosyl)anthranilate → 1-(2-Carboxyphenylamino)-1-deoxy-D-ribulose 5-phosphate | cytosol | 5.3.1.24 | trpC | -
indole-3-glycerol-phosphate synthase | 1-(2-Carboxyphenylamino)-1-deoxy-D-ribulose 5-phosphate + H+ → C'-(3-Indolyl)-glycerol 3-phosphate + CO2 + H2O | cytosol | 4.1.1.48 | trpC | -
tryptophan synthase (indoleglycerol phosphate) | C'-(3-Indolyl)-glycerol 3-phosphate + L-Serine → Glyceraldehyde 3-phosphate + H2O + L-Tryptophan | cytosol | 4.2.1.20 | trpA and trpB | -
Tryptophanase (L-tryptophan) | H2O + L-Tryptophan ⇌ Indole + Ammonium + Pyruvate | cytosol | 4.1.99.1 | tnaA | -
tryptophan synthase (indole) | Indole + L-Serine → H2O + L-Tryptophan | cytosol | 4.2.1.20 | trpA and trpB | -
tryptophan synthase (indoleglycerol phosphate) | C'-(3-Indolyl)-glycerol 3-phosphate → Glyceraldehyde 3-phosphate + Indole | cytosol | 4.2.1.20 | trpA and trpB | -
phenylalanine transaminase | 2-Oxoglutarate + L-Phenylalanine ⇌ L-Glutamate + Phenylpyruvate | cytosol | 2.6.1.58 | tyrB or aspC or ilvE | -
tyrosine transaminase | 2-Oxoglutarate + L-Tyrosine ⇌ 3-(4-Hydroxyphenyl)pyruvate + L-Glutamate | cytosol | 2.6.1.5 | tyrB or aspC | -
chorismate mutase | chorismate → Prephenate | cytosol | 5.4.99.5 | pheA or tyrA | -
prephenate dehydrogenase | NAD+ + Prephenate → 3-(4-Hydroxyphenyl)pyruvate + CO2 + NADH | cytosol | 1.3.1.12 | tyrA | -
prephenate dehydratase | H+ + Prephenate → CO2 + H2O + Phenylpyruvate | cytosol | 4.2.1.51 | pheA | -
Quinate dehydrogenase | NAD+ + Quinate ⇌ 3-Dehydroquinate + 2 H+ + NADH | cytosol | 1.1.1.24, 1.1.1.282 | ydiB | -
phospho-L-tyrosine phosphatase (periplasmic) | H2O + Phosphotyrosine → Phosphate + L-Tyrosine | periplasm | - | aphA | -

Subsystem: Tyrosine, Tryptophan, and Phenylalanine Metabolism